# Microbial metabolism in diverse environments - Francisella tularensis subsp. tularensis NE061598
KEGG pathway ftr01120
Organism: Francisella tularensis subsp. tularensis NE061598 (Prokaryotes > Bacteria > other Gammaproteobacteria > Francisella)
Projected from a reference pathway through KEGG orthologs, so not all of it need apply to this organism.
Class: Pathway map

Pentose phosphate pathway, non-oxidative phase, fructose-6P => ribose-5P (module M00007, complete in this genome):
1. D-Fructose 6-phosphate + D-Glyceraldehyde 3-phosphate <=> D-Erythrose 4-phosphate + D-Xylulose 5-phosphate (R01067, EC 2.2.1.1). Catalysed by transketolase: NE061598_07595.
2. D-Erythrose 4-phosphate + D-Fructose 6-phosphate <=> Sedoheptulose 7-phosphate + D-Glyceraldehyde 3-phosphate. Reaction R08575. No gene is listed for this step.
3. Sedoheptulose 7-phosphate + D-Glyceraldehyde 3-phosphate <=> D-Ribose 5-phosphate + D-Xylulose 5-phosphate (R01641, EC 2.2.1.1). Catalysed by transketolase: NE061598_07595.
4. D-Xylulose 5-phosphate <=> D-Ribulose 5-phosphate. D-Ribulose 5-phosphate <=> D-Xylulose 5-phosphate (R01529, EC 5.1.3.1). Catalysed by ribulose-phosphate 3-epimerase: NE061598_04535.
5. D-Ribulose 5-phosphate <=> D-Ribose 5-phosphate. Reaction R01056. No gene is listed for this step.

Phosphate acetyltransferase-acetate kinase pathway, acetyl-CoA => acetate (module M00579, complete in this genome):
1. Acetyl-CoA <=> Acetyl phosphate. Acetyl-CoA + Orthophosphate <=> CoA + Acetyl phosphate (R00230, EC 2.3.1.8). Catalysed by phosphate acetyltransferase: NE061598_10205.
2. Acetyl phosphate <=> Acetate. ATP + Acetate <=> ADP + Acetyl phosphate (R00315, EC 2.7.2.1). Catalysed by acetate kinase: NE061598_10200.

Reductive pentose phosphate cycle (Calvin cycle) (module M00165, partly present):
1. CO2 + D-Ribulose 1,5-bisphosphate <=> 3-Phospho-D-glycerate. Reaction R00024. No gene is listed for this step.
2. 3-Phospho-D-glycerate <=> 3-Phospho-D-glyceroyl phosphate. ATP + 3-Phospho-D-glycerate <=> ADP + 3-Phospho-D-glyceroyl phosphate (R01512, EC 2.7.2.3). Catalysed by phosphoglycerate kinase: NE061598_07585.
3. 3-Phospho-D-glyceroyl phosphate <=> D-Glyceraldehyde 3-phosphate. D-Glyceraldehyde 3-phosphate + Orthophosphate + NAD+ <=> 3-Phospho-D-glyceroyl phosphate + NADH + H+ (R01061, EC 1.2.1.12). Catalysed by glyceraldehyde 3-phosphate dehydrogenase (phosphorylating): NE061598_07590.
4. D-Glyceraldehyde 3-phosphate <=> Glycerone phosphate (R01015, EC 5.3.1.1). Catalysed by triosephosphate isomerase (TIM): NE061598_00435.
5. D-Glyceraldehyde 3-phosphate + Glycerone phosphate <=> D-Fructose 1,6-bisphosphate. D-Fructose 1,6-bisphosphate <=> Glycerone phosphate + D-Glyceraldehyde 3-phosphate (R01068, EC 4.1.2.13). Catalysed by fructose-bisphosphate aldolase, class II: NE061598_07575.
6. D-Fructose 1,6-bisphosphate <=> D-Fructose 6-phosphate. D-Fructose 1,6-bisphosphate + H2O <=> D-Fructose 6-phosphate + Orthophosphate (R00762, EC 3.1.3.11). Catalysed by fructose-1,6-bisphosphatase II: glpX (NE061598_09175).
7. D-Fructose 6-phosphate + D-Glyceraldehyde 3-phosphate <=> D-Erythrose 4-phosphate + D-Xylulose 5-phosphate. Reaction R01067 (NE061598_07595), as in step 1 of module M00007.
8. D-Erythrose 4-phosphate + Glycerone phosphate <=> Sedoheptulose 1,7-bisphosphate. Sedoheptulose 1,7-bisphosphate <=> Glycerone phosphate + D-Erythrose 4-phosphate (R01829, EC 4.1.2.13). Catalysed by fructose-bisphosphate aldolase, class II: NE061598_07575.
9. From the product of step 7: D-Erythrose 4-phosphate + D-Fructose 6-phosphate <=> Sedoheptulose 7-phosphate + D-Glyceraldehyde 3-phosphate. Reaction R08575. No gene is listed for this step.
10. From the product of step 8: Sedoheptulose 1,7-bisphosphate <=> Sedoheptulose 7-phosphate. Reaction R01845. No gene is listed for this step.
11. Sedoheptulose 7-phosphate + D-Glyceraldehyde 3-phosphate <=> D-Ribose 5-phosphate + D-Xylulose 5-phosphate. Reaction R01641 (NE061598_07595), as in step 3 of module M00007.
12. D-Ribose 5-phosphate <=> D-Ribulose 5-phosphate. Reaction R01056. No gene is listed for this step.
13. From the product of step 11: D-Xylulose 5-phosphate <=> D-Ribulose 5-phosphate. Reaction R01529 (NE061598_04535), as in step 4 of module M00007.
14. D-Ribulose 5-phosphate <=> D-Ribulose 1,5-bisphosphate. Reaction R01523. No gene is listed for this step.

Reductive citrate cycle (Arnon-Buchanan cycle) (module M00173, partly present):
1. Acetyl-CoA <=> Pyruvate. Reaction R01196 or R10866. No gene is listed for this step.
2. Pyruvate <=> Phosphoenolpyruvate. ATP + Pyruvate + Orthophosphate <=> AMP + Phosphoenolpyruvate + Diphosphate (R00206, EC 2.7.9.1). Catalysed by pyruvate, orthophosphate dikinase: NE061598_01425.
3. Phosphoenolpyruvate <=> Oxaloacetate. Reaction R00345. No gene is listed for this step.
4. Oxaloacetate <=> (S)-Malate. (S)-Malate + NAD+ <=> Oxaloacetate + NADH + H+ (R00342, EC 1.1.1.37). Catalysed by malate dehydrogenase: NE061598_03030.
5. (S)-Malate <=> Fumarate. (S)-Malate <=> Fumarate + H2O (R01082, EC 4.2.1.2). Catalysed by fumarate hydratase, class I: NE061598_08985; fumarate hydratase, class II: fumC (NE061598_01720).
6. Fumarate <=> Succinate. Quinone + Succinate <=> Hydroquinone + Fumarate (R02164, EC 1.3.5.1). Catalysed by succinate dehydrogenase flavoprotein subunit: NE061598_00405; succinate dehydrogenase iron-sulfur subunit: sdhB (NE061598_00410); succinate dehydrogenase cytochrome b subunit: NE061598_00395; succinate dehydrogenase membrane anchor subunit: NE061598_00400.
7. Succinate <=> Succinyl-CoA. ATP + Succinate + CoA <=> ADP + Orthophosphate + Succinyl-CoA (R00405, EC 6.2.1.5). Catalysed by succinyl-CoA synthetase alpha subunit: NE061598_02820; succinyl-CoA synthetase beta subunit: sucC (NE061598_02825).
8. Succinyl-CoA <=> 2-Oxoglutarate. Reaction R01197. No gene is listed for this step.
9. 2-Oxoglutarate <=> Isocitrate. Isocitrate + NADP+ <=> 2-Oxoglutarate + CO2 + NADPH + H+ (R00267, EC 1.1.1.42). Catalysed by isocitrate dehydrogenase: NE061598_08535.
10. Isocitrate <=> cis-Aconitate. Isocitrate <=> cis-Aconitate + H2O (R01900, EC 4.2.1.3). Catalysed by aconitate hydratase A / 2-methylisocitrate dehydratase: NE061598_00475.
11. cis-Aconitate <=> Citrate. Citrate <=> cis-Aconitate + H2O (R01325, EC 4.2.1.3). Catalysed by aconitate hydratase A / 2-methylisocitrate dehydratase: NE061598_00475.
12. Citrate <=> (3S)-Citryl-CoA. Reaction R01322. No gene is listed for this step.
13. (3S)-Citryl-CoA <=> Oxaloacetate + Acetyl-CoA. Reaction R00354. No gene is listed for this step.

Further reactions:
  Acetyl-CoA <=> Malonyl-CoA. ATP + Acetyl-CoA + HCO3- <=> ADP + Orthophosphate + Malonyl-CoA (R00742, EC 6.4.1.2). Catalysed by acetyl-CoA carboxylase, biotin carboxylase subunit: NE061598_02640; acetyl-CoA carboxylase carboxyl transferase subunit alpha: NE061598_08380; acetyl-CoA carboxylase carboxyl transferase subunit beta: NE061598_02005; acetyl-CoA carboxylase biotin carboxyl carrier protein: NE061598_02635.
  (S)-3-Hydroxybutanoyl-CoA <=> Acetoacetyl-CoA. (S)-3-Hydroxybutanoyl-CoA + NAD+ <=> Acetoacetyl-CoA + NADH + H+ (R01975, EC 1.1.1.35). Catalysed by 3-hydroxyacyl-CoA dehydrogenase: NE061598_08555.
  Acetoacetyl-CoA <=> Acetyl-CoA. 2 Acetyl-CoA <=> CoA + Acetoacetyl-CoA (R00238, EC 2.3.1.16). Catalysed by acetyl-CoA acyltransferase: NE061598_08560.
  Oxaloacetate + Acetyl-CoA <=> Citrate. Citrate + CoA <=> Acetyl-CoA + H2O + Oxaloacetate (R00351, EC 2.3.3.1). Catalysed by citrate synthase: NE061598_00390.
  Isocitrate <=> Oxalosuccinate. Isocitrate + NADP+ <=> Oxalosuccinate + NADPH + H+ (R01899, EC 1.1.1.42). Catalysed by isocitrate dehydrogenase: NE061598_08535.
  Oxalosuccinate <=> 2-Oxoglutarate. Oxalosuccinate <=> 2-Oxoglutarate + CO2 (R00268, EC 1.1.1.42). Catalysed by isocitrate dehydrogenase: NE061598_08535.
  2-Oxoglutarate <=> L-Glutamate. L-Glutamate + NADP+ + H2O <=> 2-Oxoglutarate + Ammonia + NADPH + H+ (R00248, EC 1.4.1.4). Catalysed by glutamate dehydrogenase (NADP+): NE061598_02125.
  5-Oxopentanoate <=> Glutarate. 5-Oxopentanoate + NAD+ + H2O <=> Glutarate + NADH + H+ (R02401, EC 1.2.1.20). Catalysed by succinate-semialdehyde dehydrogenase / glutarate-semialdehyde dehydrogenase: NE061598_10210.
  L-2-Aminoadipate 6-semialdehyde <=> L-2-Aminoadipate (R13037). Catalysed by L-aminoadipate-semialdehyde dehydrogenase: NE061598_03135.
  Glycine <=> L-Serine. 5,10-Methylenetetrahydrofolate + Glycine + H2O <=> Tetrahydrofolate + L-Serine (R00945, EC 2.1.2.1). Catalysed by glycine hydroxymethyltransferase: glyA (NE061598_07180).
  2-Phospho-D-glycerate <=> Phosphoenolpyruvate. 2-Phospho-D-glycerate <=> Phosphoenolpyruvate + H2O (R00658, EC 4.2.1.11). Catalysed by enolase 1/2/3: NE061598_04045.
  D-Fructose 6-phosphate <=> alpha-D-Glucose 6-phosphate. alpha-D-Glucose 6-phosphate <=> D-Fructose 6-phosphate (R13199, EC 5.3.1.9). Catalysed by glucose-6-phosphate isomerase: NE061598_09740.
  alpha-D-Glucose 6-phosphate <=> beta-D-Glucose 6-phosphate (R02739, EC 5.3.1.9). Catalysed by glucose-6-phosphate isomerase: NE061598_09740.
  3-Oxoadipyl-CoA <=> Succinyl-CoA. Succinyl-CoA + Acetyl-CoA <=> CoA + 3-Oxoadipyl-CoA (R00829, EC 2.3.1.16). Catalysed by acetyl-CoA acyltransferase: NE061598_08560.
  10-Formyltetrahydrofolate <=> 5,10-Methenyltetrahydrofolate. 5,10-Methenyltetrahydrofolate + H2O <=> 10-Formyltetrahydrofolate + H+ (R01655, EC 3.5.4.9). Catalysed by methylenetetrahydrofolate dehydrogenase (NADP+) / methenyltetrahydrofolate cyclohydrolase: NE061598_05125.
  5,10-Methenyltetrahydrofolate <=> 5,10-Methylenetetrahydrofolate. 5,10-Methylenetetrahydrofolate + NADP+ <=> 5,10-Methenyltetrahydrofolate + NADPH (R01220, EC 1.5.1.5). Catalysed by methylenetetrahydrofolate dehydrogenase (NADP+) / methenyltetrahydrofolate cyclohydrolase: NE061598_05125.
  L-Lysine <=> Cadaverine. L-Lysine <=> Cadaverine + CO2 (R00462, EC 4.1.1.18). Catalysed by lysine decarboxylase: NE061598_02265.
  (2R)-3-Sulfolactate <=> 3-Sulfopyruvate. (2R)-3-Sulfolactate + NAD+ <=> 3-Sulfopyruvate + NADH + H+ (R07136, EC 1.1.1.37). Catalysed by malate dehydrogenase: NE061598_03030.
  4-Phospho-L-aspartate <=> L-Aspartate 4-semialdehyde. L-Aspartate 4-semialdehyde + Orthophosphate + NADP+ <=> 4-Phospho-L-aspartate + NADPH + H+ (R02291, EC 1.2.1.11). Catalysed by aspartate-semialdehyde dehydrogenase: NE061598_02360.
  Oxaloacetate <=> Phosphoenolpyruvate. ATP + Oxaloacetate <=> ADP + Phosphoenolpyruvate + CO2 (R00341, EC 4.1.1.49). Catalysed by phosphoenolpyruvate carboxykinase (ATP): NE061598_02515.
  Sulfate <=> Adenylyl sulfate. ATP + Sulfate <=> Diphosphate + Adenylyl sulfate (R00529, EC 2.7.7.4). Catalysed by sulfate adenylyltransferase subunit 1: NE061598_06015.
  Adenylyl sulfate <=> 3'-Phosphoadenylyl sulfate. ATP + Adenylyl sulfate <=> ADP + 3'-Phosphoadenylyl sulfate (R00509, EC 2.7.1.25). Catalysed by adenylylsulfate kinase: NE061598_06010.
  (Z)-But-2-ene-1,2,3-tricarboxylate <=> (2S,3R)-3-Hydroxybutane-1,2,3-tricarboxylate. (2S,3R)-3-Hydroxybutane-1,2,3-tricarboxylate <=> (Z)-But-2-ene-1,2,3-tricarboxylate + H2O (R04425, EC 4.2.1.99). Catalysed by aconitate hydratase A / 2-methylisocitrate dehydratase: NE061598_00475.
  Pyruvate <=> Phosphoenolpyruvate. ATP + Pyruvate <=> ADP + Phosphoenolpyruvate (R00200, EC 2.7.1.40). Catalysed by pyruvate kinase: NE061598_07580.
  Pyruvate <=> Acetyl-CoA. Pyruvate + CoA + NAD+ <=> Acetyl-CoA + CO2 + NADH + H+ (R00209, EC 1.2.1.104). Catalysed by pyruvate dehydrogenase E1 component: aceE (NE061598_08300); dihydrolipoyl dehydrogenase: NE061598_08290; pyruvate dehydrogenase E2 component (dihydrolipoyllysine-residue acetyltransferase): aceF (NE061598_08295).
  Succinate semialdehyde <=> Succinate. Succinate semialdehyde + NAD+ + H2O <=> Succinate + NADH + H+ (R00713, EC 1.2.1.16). Catalysed by succinate-semialdehyde dehydrogenase / glutarate-semialdehyde dehydrogenase: NE061598_10210.
  Succinate semialdehyde <=> Succinate. Succinate semialdehyde + NADP+ + H2O <=> Succinate + NADPH + H+ (R00714, EC 1.2.1.16, 1.2.1.79). Catalysed by succinate-semialdehyde dehydrogenase / glutarate-semialdehyde dehydrogenase: NE061598_10210.
  2-Oxoglutarate <=> Succinyl-CoA. 2-Oxoglutarate + CoA + NAD+ <=> Succinyl-CoA + CO2 + NADH + H+ (R08549, EC 1.2.1.105). Catalysed by 2-oxoglutarate dehydrogenase E1 component: kgd (NE061598_00415); dihydrolipoyl dehydrogenase: NE061598_08290; 2-oxoglutarate dehydrogenase E2 component (dihydrolipoamide succinyltransferase): NE061598_00420.
  L-Glutamate <=> 4-Aminobutanoate. L-Glutamate <=> 4-Aminobutanoate + CO2 (R00261, EC 4.1.1.15). Catalysed by glutamate decarboxylase: NE061598_10020.
  L-Glutamate <=> L-Glutamyl-tRNA(Glu). tRNA(Glu) + L-Glutamate + ATP <=> L-Glutamyl-tRNA(Glu) + Diphosphate + AMP (R05578, EC 6.1.1.17). Catalysed by glutamyl-tRNA synthetase: NE061598_01725.
  L-Glutamyl-tRNA(Glu) <=> (S)-4-Amino-5-oxopentanoate. L-Glutamyl-tRNA(Glu) + NADPH + H+ <=> (S)-4-Amino-5-oxopentanoate + tRNA(Glu) + NADP+ (R04109, EC 1.2.1.70). Catalysed by glutamyl-tRNA reductase: NE061598_00945.
  (S)-4-Amino-5-oxopentanoate <=> 5-Aminolevulinate. 5-Aminolevulinate <=> (S)-4-Amino-5-oxopentanoate (R02272, EC 5.4.3.8). Catalysed by glutamate-1-semialdehyde 2,1-aminomutase: NE061598_05310.
  5-Aminolevulinate <=> Porphobilinogen. 2 5-Aminolevulinate <=> Porphobilinogen + 2 H2O (R00036, EC 4.2.1.24). Catalysed by porphobilinogen synthase: NE061598_02580.
  Porphobilinogen <=> Hydroxymethylbilane. 4 Porphobilinogen + H2O <=> Hydroxymethylbilane + 4 Ammonia (R00084, EC 2.5.1.61). Catalysed by hydroxymethylbilane synthase: NE061598_01475.
  Hydroxymethylbilane <=> Uroporphyrinogen III. Hydroxymethylbilane <=> Uroporphyrinogen III + H2O (R03165, EC 4.2.1.75). Catalysed by uroporphyrinogen-III synthase: NE061598_07815.
  3-Phospho-D-glycerate <=> 3-Phosphonooxypyruvate. 3-Phospho-D-glycerate + NAD+ <=> 3-Phosphonooxypyruvate + NADH + H+ (R01513, EC 1.1.1.95). Catalysed by D-3-phosphoglycerate dehydrogenase / 2-oxoglutarate reductase: NE061598_07120.
  D-Ribose 5-phosphate <=> 5-Phospho-alpha-D-ribose 1-diphosphate. ATP + D-Ribose 5-phosphate <=> AMP + 5-Phospho-alpha-D-ribose 1-diphosphate (R01049, EC 2.7.6.1). Catalysed by ribose-phosphate pyrophosphokinase: NE061598_03855.
  L-Serine <=> 5,10-Methylenetetrahydromethanopterin. L-Serine + 5,6,7,8-Tetrahydromethanopterin <=> 5,10-Methylenetetrahydromethanopterin + Glycine + H2O (R09099, EC 2.1.2.1). Catalysed by glycine hydroxymethyltransferase: glyA.
  2-Phospho-D-glycerate <=> 3-Phospho-D-glycerate (R01518, EC 5.4.2.12). Catalysed by 2,3-bisphosphoglycerate-independent phosphoglycerate mutase: NE061598_09810.
  alpha-D-Glucose 6-phosphate <=> beta-D-Fructose 6-phosphate (R02740, EC 5.3.1.9). Catalysed by glucose-6-phosphate isomerase: NE061598_09740.
  Formate <=> CO2. Formate + NAD+ <=> H+ + CO2 + NADH (R00519, EC 1.17.1.9). Catalysed by formate dehydrogenase: NE061598_09595.
  3-Hydroxypimeloyl-CoA <=> 3-Oxopimeloyl-CoA. 3-Hydroxypimeloyl-CoA + NAD+ <=> 3-Oxopimeloyl-CoA + NADH + H+ (R05305, EC 1.1.1.35). Catalysed by 3-hydroxyacyl-CoA dehydrogenase: NE061598_08555.
  3-Oxopimeloyl-CoA <=> Glutaryl-CoA. 3-Oxopimeloyl-CoA + CoA <=> Glutaryl-CoA + Acetyl-CoA (R05586, EC 2.3.1.16). Catalysed by acetyl-CoA acyltransferase: NE061598_08560.
  Ammonia <=> L-Glutamine. ATP + L-Glutamate + Ammonia <=> ADP + Orthophosphate + L-Glutamine (R00253, EC 6.3.1.2). Catalysed by glutamine synthetase: NE061598_01110.
  Thiosulfate <=> Sulfite. Thiosulfate + Cyanide ion <=> Sulfite + Thiocyanate (R01931, EC 2.8.1.1). Catalysed by thiosulfate/3-mercaptopyruvate sulfurtransferase: NE061598_10175.
  D-Glucose 1-phosphate <=> UDP-glucose. UTP + D-Glucose 1-phosphate <=> Diphosphate + UDP-glucose (R00289, EC 2.7.7.9). Catalysed by UTP--glucose-1-phosphate uridylyltransferase: NE061598_04345.
  O-Phospho-L-serine <=> L-Serine. O-Phospho-L-serine + H2O <=> L-Serine + Orthophosphate (R00582, EC 3.1.3.3). Catalysed by phosphoserine phosphatase: NE061598_03240.
  D-Fructose 1-phosphate <=> Glycerone phosphate. D-Fructose 1-phosphate <=> Glycerone phosphate + D-Glyceraldehyde (R02568, EC 4.1.2.13). Catalysed by fructose-bisphosphate aldolase, class II: NE061598_07575.
  beta-D-Glucose <=> beta-D-Glucose 6-phosphate. ATP + beta-D-Glucose <=> ADP + beta-D-Glucose 6-phosphate (R01600, EC 2.7.1.2). Catalysed by glucokinase: NE061598_09635; glucokinase: NE061598_05340.
  alpha-D-Glucose <=> alpha-D-Glucose 6-phosphate. ATP + alpha-D-Glucose <=> ADP + alpha-D-Glucose 6-phosphate (R01786, EC 2.7.1.2). Catalysed by glucokinase: NE061598_09635; glucokinase: NE061598_05340.
  D-Glucose 1-phosphate <=> alpha-D-Glucose 6-phosphate (R00959, EC 5.4.2.2). Catalysed by phosphoglucomutase: NE061598_02305.
  O-Phospho-L-homoserine <=> L-Threonine. O-Phospho-L-homoserine + H2O <=> L-Threonine + Orthophosphate (R01466, EC 4.2.3.1). Catalysed by threonine synthase: NE061598_02390.
  7-Methyl-3-oxo-6-octenoyl-CoA <=> 5-Methylhex-4-enoyl-CoA + Acetyl-CoA. 7-Methyl-3-oxo-6-octenoyl-CoA + CoA <=> 5-Methylhex-4-enoyl-CoA + Acetyl-CoA (R08091, EC 2.3.1.16). Catalysed by acetyl-CoA acyltransferase: NE061598_08560.
  5-Methyl-3-oxo-4-hexenoyl-CoA <=> 3-Methylcrotonyl-CoA. 5-Methyl-3-oxo-4-hexenoyl-CoA + CoA <=> 3-Methylcrotonyl-CoA + Acetyl-CoA (R08095, EC 2.3.1.16). Catalysed by acetyl-CoA acyltransferase: NE061598_08560.
  O-Phospho-L-serine <=> 3-Phosphonooxypyruvate. O-Phospho-L-serine + 2-Oxoglutarate <=> 3-Phosphonooxypyruvate + L-Glutamate (R04173, EC 2.6.1.52). Catalysed by phosphoserine aminotransferase: NE061598_03175.
  Benzoylacetyl-CoA <=> Benzoyl-CoA. Benzoylacetyl-CoA + CoA <=> Benzoyl-CoA + Acetyl-CoA (R05506, EC 2.3.1.16). Catalysed by acetyl-CoA acyltransferase: NE061598_08560.
  Trinitrotoluene <=> 4-Hydroxylamino-2,6-dinitrotoluene. Trinitrotoluene + 2 NADPH + 2 H+ <=> 4-Hydroxylamino-2,6-dinitrotoluene + 2 NADP+ + H2O (R08014, EC 1.-.-.-). Catalysed by nitroreductase / dihydropteridine reductase: NE061598_01710.
  Trinitrotoluene <=> 4-Hydroxylamino-2,6-dinitrotoluene. Trinitrotoluene + 2 NADH + 2 H+ <=> 4-Hydroxylamino-2,6-dinitrotoluene + 2 NAD+ + H2O (R08017, EC 1.-.-.-). Catalysed by nitroreductase / dihydropteridine reductase: NE061598_01710.
  Trinitrotoluene <=> 2-Hydroxylamino-4,6-dinitrotoluene. Trinitrotoluene + 2 NADH + 2 H+ <=> 2-Hydroxylamino-4,6-dinitrotoluene + 2 NAD+ + H2O (R08042, EC 1.-.-.-). Catalysed by nitroreductase / dihydropteridine reductase: NE061598_01710.
  3,24-Dioxocholest-4-en-26-oyl-CoA <=> 3-Oxochol-4-en-24-oyl-CoA. 3,24-Dioxocholest-4-en-26-oyl-CoA + CoA <=> 3-Oxochol-4-en-24-oyl-CoA + Propanoyl-CoA (R13467, EC 2.3.1.16). Catalysed by acetyl-CoA acyltransferase: NE061598_08560.
  3,22-Dioxochol-4-en-24-oyl-CoA <=> 3-Oxopregnene-20-carboxyl-CoA. 3,22-Dioxochol-4-en-24-oyl-CoA + CoA <=> 3-Oxopregnene-20-carboxyl-CoA + Acetyl-CoA (R13471, EC 2.3.1.16). Catalysed by acetyl-CoA acyltransferase: NE061598_08560.
  3-[(3aS,4S,5R,7aS)-5-Hydroxy-7a-methyl-1-oxooctahydro-1H-inden-4-yl]-3-oxopropanoyl-CoA <=> (3aS,4S,5R,7aS)-5-Hydroxy-7a-methyl-1-oxooctahydro-1H-indene-4-carboxyl-CoA + Acetyl-CoA. 3-[(3aS,4S,5R,7aS)-5-Hydroxy-7a-methyl-1-oxooctahydro-1H-inden-4-yl]-3-oxopropanoyl-CoA + CoA <=> (3aS,4S,5R,7aS)-5-Hydroxy-7a-methyl-1-oxooctahydro-1H-indene-4-carboxyl-CoA + Acetyl-CoA (R13479, EC 2.3.1.16). Catalysed by acetyl-CoA acyltransferase: NE061598_08560.
  9-Carboxy-6-methyl-3,7-dioxononanoyl-CoA <=> 7-Carboxy-4-methyl-5-oxoheptanoyl-CoA. 9-Carboxy-6-methyl-3,7-dioxononanoyl-CoA + CoA <=> 7-Carboxy-4-methyl-5-oxoheptanoyl-CoA + Acetyl-CoA (R13483, EC 2.3.1.16). Catalysed by acetyl-CoA acyltransferase: NE061598_08560.

Modules complete in this genome:
  Pentose phosphate pathway, non-oxidative phase, fructose-6P => ribose-5P (M00007)
  Phosphate acetyltransferase-acetate kinase pathway, acetyl-CoA => acetate (M00579)

Related pathways:
  Glycolysis / Gluconeogenesis; Citrate cycle (TCA cycle); Pentose phosphate pathway; Fructose and mannose metabolism; Purine metabolism; Glycine, serine and threonine metabolism; Lysine biosynthesis; Lysine degradation; Tyrosine metabolism; Phenylalanine metabolism; Benzoate degradation; Inositol phosphate metabolism; Pyruvate metabolism; Glyoxylate and dicarboxylate metabolism; Nitrotoluene degradation; Methane metabolism; Carbon fixation by Calvin cycle; Other carbon fixation pathways; Vitamin B6 metabolism; Nicotinate and nicotinamide metabolism; Pinene, camphor and geraniol degradation; Nitrogen metabolism; Sulfur metabolism
